Pathway: Phenylalanine, tyrosine and tryptophan biosynthesis - Sulfolobus sp. S-194
KEGG pathway sull00400
Organism: Sulfolobus sp. S-194 (Prokaryotes > Archaea > Thermoproteota > Sulfolobus)
Derived from the reference map by orthology, which does not show that the pathway is active here.
Only part of this genome's gene assignments is listed here.
Class: Metabolism > Amino acid metabolism

Tryptophan biosynthesis, chorismate => tryptophan (module M00023, complete in this genome):
Step 1: Chorismate => Anthranilate. Chorismate + Ammonia <=> Anthranilate + Pyruvate + H2O (R00985, EC 4.1.3.27). Catalysed by anthranilate synthase component I: EWF20_08325. Alternatively: Chorismate + L-Glutamine <=> Anthranilate + Pyruvate + L-Glutamate (R00986, EC 4.1.3.27). Catalysed by anthranilate synthase component I: EWF20_08325.
Step 2: Anthranilate <=> N-(5-Phospho-D-ribosyl)anthranilate. N-(5-Phospho-D-ribosyl)anthranilate + Diphosphate <=> Anthranilate + 5-Phospho-alpha-D-ribose 1-diphosphate (R01073, EC 2.4.2.18). Catalysed by anthranilate phosphoribosyltransferase: trpD (EWF20_08335).
Step 3: N-(5-Phospho-D-ribosyl)anthranilate <=> 1-(2-Carboxyphenylamino)-1-deoxy-D-ribulose 5-phosphate. Reaction R03509.
Step 4: 1-(2-Carboxyphenylamino)-1-deoxy-D-ribulose 5-phosphate <=> Indoleglycerol phosphate. 1-(2-Carboxyphenylamino)-1-deoxy-D-ribulose 5-phosphate <=> Indoleglycerol phosphate + CO2 + H2O (R03508, EC 4.1.1.48). Catalysed by indole-3-glycerol phosphate synthase: trpC (EWF20_08315).
Step 5: Indoleglycerol phosphate <=> L-Tryptophan. Reaction R02722.

Further reactions:
- Phosphoenolpyruvate + D-Erythrose 4-phosphate => 2-Dehydro-3-deoxy-D-arabino-heptonate 7-phosphate. Phosphoenolpyruvate + D-Erythrose 4-phosphate + H2O <=> 2-Dehydro-3-deoxy-D-arabino-heptonate 7-phosphate + Orthophosphate (R01826, EC 2.5.1.54). Catalysed by 3-deoxy-7-phosphoheptulonate synthase: aroF (EWF20_13555).
- Shikimate 3-phosphate <=> 5-O-(1-Carboxyvinyl)-3-phosphoshikimate. Phosphoenolpyruvate + Shikimate 3-phosphate <=> Orthophosphate + 5-O-(1-Carboxyvinyl)-3-phosphoshikimate (R03460, EC 2.5.1.19). Catalysed by 3-phosphoshikimate 1-carboxyvinyltransferase: aroA (EWF20_13580).
- 5-O-(1-Carboxyvinyl)-3-phosphoshikimate => Chorismate. 5-O-(1-Carboxyvinyl)-3-phosphoshikimate <=> Chorismate + Orthophosphate (R01714, EC 4.2.3.5). Catalysed by chorismate synthase: EWF20_13570.

Modules complete in this genome:
- Tryptophan biosynthesis, chorismate => tryptophan (M00023)
